One subsystem of Leptospira interrogans serovar Lai str. 56601 SEED model (ModelSEED/ProjectNotebooks), a genome-scale metabolic model of Leptospira interrogans serovar Lai str. 56601: 7 reactions and 8 genes.

- NADP + Shikimate ⇌ NADPH + H+ + 3-Dehydroshikimate in the cytosol. Shikimate:NADP+ 5-oxidoreductase (EC 1.1.1.25), encoded by peg.638.
- H2O + Phosphoenolpyruvate + D-Erythrose4-phosphate → Phosphate + H+ + DAHP in the cytosol. Phosphoenolpyruvate:D-erythrose-4-phosphate (EC 2.5.1.54), encoded by peg.1256 and peg.3956.
- DAHP → Phosphate + H+ + 5-Dehydroquinate in the cytosol. 2-Dehydro-3-deoxy-D-arabino-heptonate 7-phosphate phosphate-lyase (EC 4.2.3.4), encoded by peg.4446.
- 5-Dehydroquinate → H2O + 3-Dehydroshikimate in the cytosol. 3-Dehydroquinate hydro-lyase (EC 4.2.1.10), encoded by peg.45.
- ATP + Shikimate ⇌ ADP + 3-phosphoshikimate in the cytosol. ATP:shikimate 3-phosphotransferase (EC 2.7.1.71), encoded by peg.4483.
- Phosphoenolpyruvate + 3-phosphoshikimate ⇌ Phosphate + H+ + 5-O--1-Carboxyvinyl-3-phosphoshikimate in the cytosol. Phosphoenolpyruvate:3-phosphoshikimate (EC 2.5.1.19), encoded by peg.1258.
- 5-O--1-Carboxyvinyl-3-phosphoshikimate → Phosphate + H+ + Chorismate in the cytosol. 5-O-(1-Carboxyvinyl)-3-phosphoshikimate phosphate-lyase (EC 4.2.3.5), encoded by peg.157.

Subsystem: Common Pathway For Synthesis of Aromatic Compounds (DAHP synthase to chorismate)